Biosynthesis of secondary metabolites - Brevibacillus sp. HD3.3A (part 2 of 2)
KEGG pathway breh01110
Organism: Brevibacillus sp. HD3.3A (Prokaryotes > Bacteria > Bacilli > Brevibacillus)
Genes are placed on KEGG's reference pathway by orthology. The organism may not use every step.
Only part of this genome's gene assignments is listed here.

[Further reactions]
- Acetaldehyde <=> Acetate. Acetaldehyde + NADP+ + H2O <=> Acetate + NADPH + H+ (R00711, EC 1.2.1.-). Catalysed by aldehyde dehydrogenase: HP435_27370.
- Malonyl-CoA <=> Dodecanoyl-[acyl-carrier protein]. Malonyl-CoA + Acetyl-CoA <=> Dodecanoyl-[acyl-carrier protein] (R11671). Catalysed by enoyl-[acyl-carrier protein] reductase I: fabI (HP435_19290); [acyl-carrier-protein] S-malonyltransferase: fabD.
- Oxaloacetate <=> Phosphoenolpyruvate. ATP + Oxaloacetate <=> ADP + Phosphoenolpyruvate + CO2 (R00341, EC 4.1.1.49). Catalysed by phosphoenolpyruvate carboxykinase (ATP): pckA (HP435_23745).
- Pyruvate <=> Phosphoenolpyruvate. ATP + Pyruvate <=> ADP + Phosphoenolpyruvate (R00200, EC 2.7.1.40). Catalysed by pyruvate kinase: pyk (HP435_06890).
- Pyruvate <=> Acetyl-CoA. Pyruvate + CoA + NAD+ <=> Acetyl-CoA + CO2 + NADH + H+ (R00209, EC 1.2.1.104). Catalysed by pyruvate dehydrogenase E1 component subunit alpha: pdhA (HP435_16155); dihydrolipoyl dehydrogenase: lpdA; pyruvate dehydrogenase E2 component (dihydrolipoyllysine-residue acetyltransferase): HP435_15405, HP435_16145, HP435_28105.
- Pyruvate <=> Acetyl-CoA. 2 Reduced ferredoxin + Acetyl-CoA + CO2 + 2 H+ <=> 2 Oxidized ferredoxin + Pyruvate + CoA (R01196, EC 1.2.7.11). Catalysed by 2-oxoglutarate/2-oxoacid ferredoxin oxidoreductase subunit beta: HP435_16500.
- L-Tyrosine <=> 3-(4-Hydroxyphenyl)pyruvate. L-Tyrosine + 2-Oxoglutarate <=> 3-(4-Hydroxyphenyl)pyruvate + L-Glutamate (R00734, EC 2.6.1.9). Catalysed by histidinol-phosphate aminotransferase: hisC.
- Dimethylallyl diphosphate <=> tRNA containing 6-isopentenyladenosine. Dimethylallyl diphosphate + tRNA adenine <=> Diphosphate + tRNA containing 6-isopentenyladenosine (R01122, EC 2.5.1.75). Catalysed by tRNA dimethylallyltransferase: miaA (HP435_16410).
- Chorismate <=> 3-[(1-Carboxyvinyl)oxy]benzoate. Chorismate <=> 3-[(1-Carboxyvinyl)oxy]benzoate + H2O (R10666, EC 4.2.1.151). Catalysed by chorismate dehydratase: HP435_12775.
- 3-[(1-Carboxyvinyl)oxy]benzoate <=> 6-Amino-6-deoxyfutalosine. S-Adenosyl-L-methionine + 3-[(1-Carboxyvinyl)oxy]benzoate + H2O <=> 6-Amino-6-deoxyfutalosine + L-Methionine + HCO3- (R10667, EC 2.5.1.120). Catalysed by aminodeoxyfutalosine synthase: mqnE (HP435_23250).
- Dehypoxanthine futalosine <=> Cyclic dehypoxanthine futalosine. Dehypoxanthine futalosine + S-Adenosyl-L-methionine <=> Cyclic dehypoxanthine futalosine + 5'-Deoxyadenosine + L-Methionine (R08588, EC 1.21.98.1). Catalysed by cyclic dehypoxanthinyl futalosine synthase: mqnC (HP435_08135).
- 2-Oxoglutarate <=> Succinyl-CoA. 2 Reduced ferredoxin + Succinyl-CoA + CO2 + 2 H+ <=> 2 Oxidized ferredoxin + 2-Oxoglutarate + CoA (R01197, EC 1.2.7.11, 1.2.7.3). Catalysed by 2-oxoglutarate/2-oxoacid ferredoxin oxidoreductase subunit beta: HP435_16500.
- 2-Oxoglutarate <=> Succinyl-CoA. 2-Oxoglutarate + CoA + NAD+ <=> Succinyl-CoA + CO2 + NADH + H+ (R08549, EC 1.2.1.105). Catalysed by dihydrolipoyl dehydrogenase: lpdA.
- L-Glutamate <=> 2-Oxoglutarate. 2 L-Glutamate + NADP+ <=> L-Glutamine + 2-Oxoglutarate + NADPH + H+ (R00114, EC 1.4.1.13). Catalysed by glutamate synthase (NADPH) large chain: gltB (HP435_15585).
- L-Glutamate <=> L-Glutamyl 5-phosphate. ATP + L-Glutamate <=> ADP + L-Glutamyl 5-phosphate (R00239, EC 2.7.2.11). Catalysed by glutamate 5-kinase: proB (HP435_23975).
- N-Acetyl-L-glutamate <=> N-Acetyl-L-glutamate 5-phosphate. ATP + N-Acetyl-L-glutamate <=> ADP + N-Acetyl-L-glutamate 5-phosphate (R02649, EC 2.7.2.8). Catalysed by acetylglutamate kinase: argB (HP435_25965).
- Uroporphyrinogen I <=> Coproporphyrinogen I. Uroporphyrinogen I <=> Coproporphyrinogen I + 4 CO2 (R04972, EC 4.1.1.37). Catalysed by uroporphyrinogen decarboxylase: hemE.
- Coproporphyrinogen III <=> Coproporphyrin III. Coproporphyrinogen III + 3 Oxygen <=> Coproporphyrin III + 3 Hydrogen peroxide (R04178, EC 1.3.3.15). Catalysed by protoporphyrinogen/coproporphyrinogen III oxidase: hemY.
- Heme <=> Heme O. Heme + H2O + trans,trans-Farnesyl diphosphate <=> Heme O + Diphosphate (R07411, EC 2.5.1.141). Catalysed by heme o synthase: cyoE (HP435_24390), cyoE (HP435_25355).
- Heme O <=> Heme A. Heme O + H2O + 2 Acceptor <=> Heme A + 2 Reduced acceptor (R07412, EC 1.17.99.9). Catalysed by heme a synthase: HP435_24385.
- 3-Phospho-D-glycerate <=> 3-Phospho-D-glyceroyl phosphate. ATP + 3-Phospho-D-glycerate <=> ADP + 3-Phospho-D-glyceroyl phosphate (R01512, EC 2.7.2.3). Catalysed by phosphoglycerate kinase: HP435_25650.
- 3-Phospho-D-glycerate <=> 3-Phosphonooxypyruvate. 3-Phospho-D-glycerate + NAD+ <=> 3-Phosphonooxypyruvate + NADH + H+ (R01513, EC 1.1.1.95). Catalysed by D-3-phosphoglycerate dehydrogenase / 2-oxoglutarate reductase: HP435_11780, serA (HP435_12540).
- L-Serine <=> Pyruvate. L-Serine <=> Pyruvate + Ammonia (R00220, EC 4.3.1.19). Catalysed by threonine dehydratase: ilvA (HP435_05060).
- L-Homocysteine <=> L-Methionine. 5-Methyltetrahydrofolate + L-Homocysteine <=> Tetrahydrofolate + L-Methionine (R00946, EC 2.1.1.13). Catalysed by 5-methyltetrahydrofolate--homocysteine methyltransferase: metH (HP435_11415).
- 2-(2'-Methylthio)ethylmalic acid <=> 3-(2'-Methylthio)ethylmalic acid (R08620, EC 4.2.1.170). Catalysed by 3-isopropylmalate/(R)-2-methylmalate dehydratase large subunit: leuC.
- L-Homocysteine <=> L-Methionine. 5-Methyltetrahydropteroyltri-L-glutamate + L-Homocysteine <=> Tetrahydropteroyltri-L-glutamate + L-Methionine (R04405, EC 2.1.1.14). Catalysed by 5-methyltetrahydropteroyltriglutamate--homocysteine methyltransferase: metE (HP435_14255).
- 2-Phospho-D-glycerate <=> Phosphoenolpyruvate. 2-Phospho-D-glycerate <=> Phosphoenolpyruvate + H2O (R00658, EC 4.2.1.11). Catalysed by enolase 1/2/3: eno (HP435_25635).
- 2-Phospho-D-glycerate <=> 3-Phospho-D-glycerate (R01518, EC 5.4.2.11, 5.4.2.12). Catalysed by 2,3-bisphosphoglycerate-dependent phosphoglycerate mutase: HP435_25940; 2,3-bisphosphoglycerate-independent phosphoglycerate mutase: gpmI (HP435_25640).
- Ammonia <=> L-Glutamine. L-Glutamine + H2O <=> L-Glutamate + Ammonia (R00256, EC 3.5.1.2, 6.3.5.5). Catalysed by carbamoyl-phosphate synthase large subunit: carB; phosphoribosylformylglycinamidine synthase subunit PurQ / glutaminase: purQ (HP435_03605).
- ATP + Glycerol <=> ADP + sn-Glycerol 3-phosphate (R00847, EC 2.7.1.30). Catalysed by glycerol kinase: glpK (HP435_24665).
- CDP-diacylglycerol <=> Phosphatidylserine. CDP-diacylglycerol + L-Serine <=> CMP + Phosphatidylserine (R01800, EC 2.7.8.8). Catalysed by CDP-diacylglycerol---serine O-phosphatidyltransferase: pssA (HP435_01345).
- Phosphatidylserine <=> Phosphatidylethanolamine. Phosphatidylserine <=> Phosphatidylethanolamine + CO2 (R02055, EC 4.1.1.65). Catalysed by phosphatidylserine decarboxylase: asd (HP435_03845).
- ADP <=> ATP. ATP + NDP <=> ADP + Nucleoside triphosphate (R00331, EC 2.7.4.6). Catalysed by nucleoside-diphosphate kinase: ndk (HP435_12785).
- L-Ornithine <=> L-Glutamate 5-semialdehyde. L-Ornithine + 2-Oxoglutarate <=> L-Glutamate 5-semialdehyde + L-Glutamate (R00667, EC 2.6.1.13). Catalysed by ornithine--oxo-acid transaminase: HP435_11625.
- N-Acetyl-L-glutamate 5-semialdehyde <=> N-Acetyl-L-glutamate 5-phosphate. N-Acetyl-L-glutamate 5-semialdehyde + Orthophosphate + NADP+ <=> N-Acetyl-L-glutamate 5-phosphate + NADPH + H+ (R03443, EC 1.2.1.38). Catalysed by N-acetyl-gamma-glutamyl-phosphate reductase: argC (HP435_25970).
- S-Adenosylmethioninamine + Putrescine <=> Spermidine. S-Adenosylmethioninamine + Putrescine <=> 5'-Methylthioadenosine + Spermidine (R01920, EC 2.5.1.16). Catalysed by spermidine synthase: speE (HP435_26755).
- sn-Glycerol 3-phosphate <=> 1-Acyl-sn-glycerol 3-phosphate. Acyl phosphate + sn-Glycerol 3-phosphate <=> 1-Acyl-sn-glycerol 3-phosphate + Orthophosphate (R12241, EC 2.3.1.275). Catalysed by acyl phosphate:glycerol-3-phosphate acyltransferase: plsY (HP435_12680).
- D-Ribulose 5-phosphate <=> D-Xylulose 5-phosphate (R01529, EC 5.1.3.1). Catalysed by ribulose-phosphate 3-epimerase: rpe (HP435_17685).
- D-Fructose 6-phosphate <=> D-Fructose 1,6-bisphosphate. ATP + D-Fructose 6-phosphate <=> ADP + D-Fructose 1,6-bisphosphate (R00756, EC 2.7.1.11). Catalysed by 6-phosphofructokinase 1: pfkA (HP435_06885).
- D-Fructose 1,6-bisphosphate <=> Glycerone phosphate + D-Glyceraldehyde 3-phosphate (R01068, EC 4.1.2.13). Catalysed by fructose-bisphosphate aldolase, class II: fba (HP435_26655).
- D-Glyceraldehyde 3-phosphate <=> Glycerone phosphate (R01015, EC 5.3.1.1). Catalysed by triosephosphate isomerase (TIM): tpiA (HP435_25645).
- D-Glyceraldehyde 3-phosphate <=> 3-Phospho-D-glyceroyl phosphate. D-Glyceraldehyde 3-phosphate + Orthophosphate + NAD+ <=> 3-Phospho-D-glyceroyl phosphate + NADH + H+ (R01061, EC 1.2.1.12, 1.2.1.59). Catalysed by glyceraldehyde 3-phosphate dehydrogenase (phosphorylating): gap (HP435_25655); glyceraldehyde-3-phosphate dehydrogenase (NAD(P)+) (phosphorylating): HP435_07025.
- D-Glyceraldehyde 3-phosphate <=> 3-Phospho-D-glyceroyl phosphate. D-Glyceraldehyde 3-phosphate + Orthophosphate + NADP+ <=> 3-Phospho-D-glyceroyl phosphate + NADPH + H+ (R01063, EC 1.2.1.59). Catalysed by glyceraldehyde-3-phosphate dehydrogenase (NAD(P)+) (phosphorylating): HP435_07025.
- D-Glyceraldehyde 3-phosphate + D-Fructose 6-phosphate <=> D-Erythrose 4-phosphate + D-Xylulose 5-phosphate. D-Fructose 6-phosphate + D-Glyceraldehyde 3-phosphate <=> D-Erythrose 4-phosphate + D-Xylulose 5-phosphate (R01067, EC 2.2.1.1). Catalysed by transketolase: tkt (HP435_20760).
- D-Glyceraldehyde 3-phosphate + Sedoheptulose 7-phosphate <=> D-Xylulose 5-phosphate + D-Ribose 5-phosphate. Sedoheptulose 7-phosphate + D-Glyceraldehyde 3-phosphate <=> D-Ribose 5-phosphate + D-Xylulose 5-phosphate (R01641, EC 2.2.1.1). Catalysed by transketolase: tkt.
- D-Ribose 5-phosphate <=> D-Ribulose 5-phosphate (R01056, EC 5.3.1.6). Catalysed by ribose 5-phosphate isomerase B: rpiB (HP435_26565).
- D-Glyceraldehyde 3-phosphate + Sedoheptulose 7-phosphate <=> D-Erythrose 4-phosphate + D-Fructose 6-phosphate. Sedoheptulose 7-phosphate + D-Glyceraldehyde 3-phosphate <=> D-Erythrose 4-phosphate + D-Fructose 6-phosphate (R08575, EC 2.2.1.2). Catalysed by transaldolase: fsa (HP435_26650).
- D-Fructose 6-phosphate <=> D-Fructose 1,6-bisphosphate. D-Fructose 1,6-bisphosphate + H2O <=> D-Fructose 6-phosphate + Orthophosphate (R00762, EC 3.1.3.11). Catalysed by fructose-1,6-bisphosphatase II: glpX (HP435_23405), glpX (HP435_26640).
- 2-Oxoadipate <=> Glutaryl-CoA. 2-Oxoadipate + CoA + NAD+ <=> Glutaryl-CoA + CO2 + NADH + H+ (R01933, EC 1.2.1.-). Catalysed by dihydrolipoyl dehydrogenase: lpdA.
- Indole <=> L-Tryptophan. L-Serine + Indole <=> L-Tryptophan + H2O (R00674, EC 4.2.1.20). Catalysed by tryptophan synthase alpha chain: trpA.
- S-Adenosyl-L-methionine <=> S-Adenosylmethioninamine. S-Adenosyl-L-methionine + H+ <=> S-Adenosylmethioninamine + CO2 (R00178, EC 4.1.1.50). Catalysed by S-adenosylmethionine decarboxylase: speD (HP435_04280), speD (HP435_18460).
- 2,3,4,5-Tetrahydrodipicolinate <=> N-Acetyl-L-2-amino-6-oxopimelate. 2,3,4,5-Tetrahydrodipicolinate + Acetyl-CoA + H2O <=> N-Acetyl-L-2-amino-6-oxopimelate + CoA (R04364, EC 2.3.1.89). Catalysed by tetrahydrodipicolinate N-acetyltransferase: dapD (HP435_18555).
- L-Arginine <=> Urea + L-Ornithine. L-Arginine + H2O <=> L-Ornithine + Urea (R00551, EC 3.5.3.1). Catalysed by arginase: rocF (HP435_01780).
- Agmatine <=> Putrescine. Agmatine + H2O <=> Putrescine + Urea (R01157, EC 3.5.3.11). Catalysed by agmatinase: speB (HP435_22365), speB (HP435_26750).
- Propanoyl-CoA <=> (S)-Methylmalonyl-CoA. ATP + Propanoyl-CoA + HCO3- <=> ADP + Orthophosphate + (S)-Methylmalonyl-CoA (R01859, EC 6.4.1.3). Catalysed by propionyl-CoA carboxylase beta subunit: HP435_13935.
- Isocitrate <=> Oxalosuccinate. Isocitrate + NADP+ <=> Oxalosuccinate + NADPH + H+ (R01899, EC 1.1.1.42). Catalysed by isocitrate dehydrogenase: icd (HP435_06930).
- Oxalosuccinate <=> 2-Oxoglutarate. Oxalosuccinate <=> 2-Oxoglutarate + CO2 (R00268, EC 1.1.1.42). Catalysed by isocitrate dehydrogenase: icd.
- (S)-Malate <=> Fumarate. (S)-Malate <=> Fumarate + H2O (R01082, EC 4.2.1.2). Catalysed by fumarate hydratase, class I: HP435_11155; fumarate hydratase, class II: fumC (HP435_27505).
- alpha-D-Glucose 6-phosphate <=> beta-D-Glucose 6-phosphate (R02739, EC 5.3.1.9). Catalysed by glucose-6-phosphate isomerase: HP435_04675.
- beta-D-Glucose 6-phosphate <=> D-Glucono-1,5-lactone 6-phosphate. beta-D-Glucose 6-phosphate + NADP+ <=> D-Glucono-1,5-lactone 6-phosphate + NADPH + H+ (R02736, EC 1.1.1.363, 1.1.1.49). Catalysed by glucose-6-phosphate 1-dehydrogenase: zwf (HP435_17875).
- 6-Phospho-D-gluconate <=> D-Ribulose 5-phosphate. 6-Phospho-D-gluconate + NADP+ <=> D-Ribulose 5-phosphate + CO2 + NADPH + H+ (R01528, EC 1.1.1.44). Catalysed by 6-phosphogluconate dehydrogenase: gnd (HP435_15535).
- 6-Phospho-D-gluconate <=> D-Ribulose 5-phosphate. 6-Phospho-D-gluconate + NAD+ <=> D-Ribulose 5-phosphate + CO2 + NADH + H+ (R10221, EC 1.1.1.343). Catalysed by 6-phosphogluconate dehydrogenase: gnd.
- beta-D-Glucose 6-phosphate <=> D-Glucono-1,5-lactone 6-phosphate. beta-D-Glucose 6-phosphate + NAD+ <=> D-Glucono-1,5-lactone 6-phosphate + NADH + H+ (R10907, EC 1.1.1.363). Catalysed by glucose-6-phosphate 1-dehydrogenase: zwf.
- alpha-D-Glucose 6-phosphate <=> beta-D-Fructose 6-phosphate (R02740, EC 5.3.1.9). Catalysed by glucose-6-phosphate isomerase: HP435_04675.
- alpha-D-Glucose 6-phosphate <=> D-Fructose 6-phosphate (R13199, EC 5.3.1.9). Catalysed by glucose-6-phosphate isomerase: HP435_04675.
- D-Glucose 6-phosphate <=> D-Glucose. ATP + D-Glucose <=> ADP + D-Glucose 6-phosphate (R00299, EC 2.7.1.2). Catalysed by glucokinase: HP435_09100.
- D-Gluconic acid <=> 6-Phospho-D-gluconate. ATP + D-Gluconic acid <=> ADP + 6-Phospho-D-gluconate (R01737, EC 2.7.1.12). Catalysed by gluconokinase: gntK (HP435_15545).
- D-Glucose 6-phosphate <=> D-Fructose 6-phosphate (R00771, EC 5.3.1.9). Catalysed by glucose-6-phosphate isomerase: HP435_04675.
- myo-Inositol <=> 2,4,6/3,5-Pentahydroxycyclohexanone. myo-Inositol + NAD+ <=> 2,4,6/3,5-Pentahydroxycyclohexanone + NADH + H+ (R01183, EC 1.1.1.18). Catalysed by myo-inositol 2-dehydrogenase / D-chiro-inositol 1-dehydrogenase: HP435_04260.
- L-Homoserine <=> O-Succinyl-L-homoserine. Succinyl-CoA + L-Homoserine <=> CoA + O-Succinyl-L-homoserine (R01777, EC 2.3.1.46). Catalysed by homoserine O-succinyltransferase/O-acetyltransferase: metA (HP435_04500).
- Succinate <=> Succinyl-CoA. ATP + Succinate + CoA <=> ADP + Orthophosphate + Succinyl-CoA (R00405, EC 6.2.1.5). Catalysed by succinyl-CoA synthetase alpha subunit: sucD (HP435_17015); succinyl-CoA synthetase beta subunit: sucC (HP435_17020).
- Succinate <=> Fumarate. Quinone + Succinate <=> Hydroquinone + Fumarate (R02164, EC 1.3.5.1). Catalysed by succinate dehydrogenase flavoprotein subunit: sdhA (HP435_08555); succinate dehydrogenase iron-sulfur subunit: sdhB (HP435_08560).
- L-Threonine <=> Glycine. L-Threonine <=> Glycine + Acetaldehyde (R00751, EC 4.1.2.48). Catalysed by threonine aldolase: ltaE (HP435_16175).
- L-Threonine <=> 2-Oxobutanoate. L-Threonine <=> 2-Oxobutanoate + Ammonia (R00996, EC 4.3.1.19). Catalysed by threonine dehydratase: ilvA.
- Fe-coproporphyrin III <=> Coproporphyrin III. Fe-coproporphyrin III + 2 H+ <=> Coproporphyrin III + Fe2+ (R11329, EC 4.99.1.9). Catalysed by protoporphyrin/coproporphyrin ferrochelatase: hemH.
- Aminofructose 6-phosphate <=> Iminoerythrose 4-phosphate. Aminofructose 6-phosphate + D-Ribose 5-phosphate <=> Iminoerythrose 4-phosphate + Sedoheptulose 7-phosphate (R06590, EC 2.2.1.1). Catalysed by transketolase: tkt.
- AMP <=> ADP. ATP + AMP <=> 2 ADP (R00127, EC 2.7.4.3). Catalysed by adenylate kinase: HP435_01600.
- IMP <=> 1-(5'-Phosphoribosyl)-5-formamido-4-imidazolecarboxamide. IMP + H2O <=> 1-(5'-Phosphoribosyl)-5-formamido-4-imidazolecarboxamide (R01127, EC 3.5.4.10). Catalysed by phosphoribosylaminoimidazolecarboxamide formyltransferase / IMP cyclohydrolase: purH (HP435_03640).
- IMP <=> Xanthosine 5'-phosphate. IMP + NAD+ + H2O <=> Xanthosine 5'-phosphate + NADH + H+ (R01130, EC 1.1.1.205). Catalysed by IMP dehydrogenase: guaB (HP435_00220), HP435_03755.
- Xanthosine 5'-phosphate <=> Xanthine. Xanthosine 5'-phosphate + Diphosphate <=> Xanthine + 5-Phospho-alpha-D-ribose 1-diphosphate (R02142, EC 2.4.2.8). Catalysed by hypoxanthine phosphoribosyltransferase: hpt (HP435_00875).
- Xanthosine 5'-phosphate <=> Xanthosine. Xanthosine 5'-phosphate + H2O <=> Xanthosine + Orthophosphate (R02719, EC 3.1.3.5). Catalysed by 5'/3'-nucleotidase: surE (HP435_02410), surE (HP435_19360).
- Xanthosine <=> Xanthine. Xanthosine + Orthophosphate <=> Xanthine + alpha-D-Ribose 1-phosphate (R02297, EC 2.4.2.1). Catalysed by purine-nucleoside phosphorylase: HP435_12335; purine-nucleoside phosphorylase: deoD (HP435_14975), deoD (HP435_22340).
- Sulfate <=> Adenylyl sulfate. ATP + Sulfate <=> Diphosphate + Adenylyl sulfate (R00529, EC 2.7.7.4). Catalysed by sulfate adenylyltransferase: sat (HP435_08185), sat (HP435_20575).
- L-Asparagine <=> L-Aspartate. ATP + L-Aspartate + L-Glutamine + H2O <=> AMP + Diphosphate + L-Asparagine + L-Glutamate (R00578, EC 6.3.5.4). Catalysed by asparagine synthase (glutamine-hydrolysing): asnB (HP435_10390), asnB (HP435_11220).
- Ethanol <=> Acetaldehyde. Ethanol + NAD+ <=> Acetaldehyde + NADH + H+ (R00754, EC 1.1.1.1). Catalysed by alcohol dehydrogenase, propanol-preferring: adhP (HP435_22530).
- 5-Phosphoribosylamine <=> 5-Phospho-alpha-D-ribose 1-diphosphate. 5-Phosphoribosylamine + Diphosphate + L-Glutamate <=> L-Glutamine + 5-Phospho-alpha-D-ribose 1-diphosphate + H2O (R01072, EC 2.4.2.14). Catalysed by amidophosphoribosyltransferase: purF (HP435_03615).
- beta-D-Glucose <=> beta-D-Glucose 6-phosphate. ATP + beta-D-Glucose <=> ADP + beta-D-Glucose 6-phosphate (R01600, EC 2.7.1.2). Catalysed by glucokinase: HP435_09100.
- Apo-[acyl-carrier protein] <=> Acyl-carrier protein. CoA + Apo-[acyl-carrier protein] <=> Adenosine 3',5'-bisphosphate + Acyl-carrier protein (R01625, EC 2.7.8.7). Catalysed by holo-[acyl-carrier protein] synthase: acpS (HP435_03000).
- alpha-D-Glucose <=> alpha-D-Glucose 6-phosphate. ATP + alpha-D-Glucose <=> ADP + alpha-D-Glucose 6-phosphate (R01786, EC 2.7.1.2). Catalysed by glucokinase: HP435_09100.
- (S)-3-Hydroxybutanoyl-CoA <=> Crotonoyl-CoA. (S)-3-Hydroxybutanoyl-CoA <=> Crotonoyl-CoA + H2O (R03026, EC 4.2.1.17). Catalysed by enoyl-CoA hydratase: HP435_24495.
- 5-Phosphoribosylamine <=> 5'-Phosphoribosylglycinamide. ATP + 5-Phosphoribosylamine + Glycine <=> ADP + Orthophosphate + 5'-Phosphoribosylglycinamide (R04144, EC 6.3.4.13). Catalysed by phosphoribosylamine---glycine ligase: purD (HP435_03645).
- 5'-Phosphoribosylglycinamide <=> 5'-Phosphoribosyl-N-formylglycinamide. 10-Formyltetrahydrofolate + 5'-Phosphoribosylglycinamide <=> Tetrahydrofolate + 5'-Phosphoribosyl-N-formylglycinamide (R04325, EC 2.1.2.2). Catalysed by phosphoribosylglycinamide formyltransferase 1: purN (HP435_03625).
- 5'-Phosphoribosyl-N-formylglycinamide <=> 2-(Formamido)-N1-(5'-phosphoribosyl)acetamidine. ATP + 5'-Phosphoribosyl-N-formylglycinamide + L-Glutamine + H2O <=> ADP + Orthophosphate + 2-(Formamido)-N1-(5'-phosphoribosyl)acetamidine + L-Glutamate (R04463, EC 6.3.5.3). Catalysed by phosphoribosylformylglycinamidine synthase subunit PurS: purS (HP435_03600); phosphoribosylformylglycinamidine synthase subunit PurQ / glutaminase: purQ; phosphoribosylformylglycinamidine synthase subunit PurL: purL (HP435_03610).
- 2-(Formamido)-N1-(5'-phosphoribosyl)acetamidine <=> Aminoimidazole ribotide. ATP + 2-(Formamido)-N1-(5'-phosphoribosyl)acetamidine <=> ADP + Orthophosphate + Aminoimidazole ribotide (R04208, EC 6.3.3.1). Catalysed by phosphoribosylformylglycinamidine cyclo-ligase: purM (HP435_03620).
- Aminoimidazole ribotide <=> 5-Carboxyamino-1-(5-phospho-D-ribosyl)imidazole. ATP + Aminoimidazole ribotide + HCO3- <=> ADP + Orthophosphate + 5-Carboxyamino-1-(5-phospho-D-ribosyl)imidazole (R07404, EC 6.3.4.18). Catalysed by 5-(carboxyamino)imidazole ribonucleotide synthase: purK (HP435_03330).
- 5-Carboxyamino-1-(5-phospho-D-ribosyl)imidazole <=> 1-(5-Phospho-D-ribosyl)-5-amino-4-imidazolecarboxylate (R07405, EC 5.4.99.18). Catalysed by 5-(carboxyamino)imidazole ribonucleotide mutase: purE (HP435_03325).
- 1-(5-Phospho-D-ribosyl)-5-amino-4-imidazolecarboxylate <=> 1-(5'-Phosphoribosyl)-5-amino-4-(N-succinocarboxamide)-imidazole. ATP + 1-(5-Phospho-D-ribosyl)-5-amino-4-imidazolecarboxylate + L-Aspartate <=> ADP + Orthophosphate + 1-(5'-Phosphoribosyl)-5-amino-4-(N-succinocarboxamide)-imidazole (R04591, EC 6.3.2.6). Catalysed by phosphoribosylaminoimidazole-succinocarboxamide synthase: HP435_03595.
- 1-(5'-Phosphoribosyl)-5-amino-4-(N-succinocarboxamide)-imidazole <=> 1-(5'-Phosphoribosyl)-5-amino-4-imidazolecarboxamide. 1-(5'-Phosphoribosyl)-5-amino-4-(N-succinocarboxamide)-imidazole <=> Fumarate + 1-(5'-Phosphoribosyl)-5-amino-4-imidazolecarboxamide (R04559, EC 4.3.2.2). Catalysed by adenylosuccinate lyase: purB (HP435_03335).
- 1-(5'-Phosphoribosyl)-5-amino-4-imidazolecarboxamide <=> 1-(5'-Phosphoribosyl)-5-formamido-4-imidazolecarboxamide. 10-Formyltetrahydrofolate + 1-(5'-Phosphoribosyl)-5-amino-4-imidazolecarboxamide <=> Tetrahydrofolate + 1-(5'-Phosphoribosyl)-5-formamido-4-imidazolecarboxamide (R04560, EC 2.1.2.3). Catalysed by phosphoribosylaminoimidazolecarboxamide formyltransferase / IMP cyclohydrolase: purH.
- (2S,3S)-3-Hydroxy-2-methylbutanoyl-CoA <=> 2-Methylbut-2-enoyl-CoA. (2S,3S)-3-Hydroxy-2-methylbutanoyl-CoA <=> 2-Methylbut-2-enoyl-CoA + H2O (R04204, EC 4.2.1.17). Catalysed by enoyl-CoA hydratase: HP435_24495.
- D-Fructose <=> D-Fructose 6-phosphate. ATP + D-Fructose <=> ADP + D-Fructose 6-phosphate (R00760, EC 2.7.1.4). Catalysed by fructokinase: HP435_22795.
- (S)-3-Methyl-2-oxopentanoic acid + Enzyme N6-(lipoyl)lysine <=> [Dihydrolipoyllysine-residue (2-methylpropanoyl)transferase] S-(2-methylbutanoyl)dihydrolipoyllysine + CO2 (R04225, EC 1.2.4.4). Catalysed by 2-oxoisovalerate dehydrogenase E1 component subunit alpha: pdhA (HP435_15415); 2-oxoisovalerate dehydrogenase E1 component subunit beta: HP435_12260.
- Enzyme N6-(dihydrolipoyl)lysine + NAD+ <=> Enzyme N6-(lipoyl)lysine + NADH + H+ (R07618, EC 1.8.1.4). Catalysed by dihydrolipoyl dehydrogenase: lpdA.

[Other genes on the map]
- plsX (HP435_17195): phosphate acyltransferase [K03621; EC 2.3.1.274]

[Modules complete in this genome]
- Lysine biosynthesis, DAP aminotransferase pathway, aspartate => lysine (M00527)
- Valine/isoleucine biosynthesis, pyruvate => valine / 2-oxobutanoate => isoleucine (M00019)
- Cysteine biosynthesis, serine => cysteine (M00021)
- Shikimate pathway, phosphoenolpyruvate + erythrose-4P => chorismate (M00022)
- Histidine biosynthesis, PRPP => histidine (M00026)
- Glyoxylate cycle (M00012)
- Pantothenate biosynthesis, valine/L-aspartate => pantothenate (M00119)
- C5 isoprenoid biosynthesis, non-mevalonate pathway (M00096)
- Leucine biosynthesis, 2-oxoisovalerate => 2-oxoisocaproate (M00432)
